Fatty acid synthesis in an organism or community that the file does not name
Subsystem of SRR9205791.asm1 (Gibbons-Lab/2021_microbiome_course_data), a genome-scale metabolic model of an organism or community that the file does not name. It holds 4 reactions and 7 genes.
The model file names no subsystems; reactions are grouped by the subsystem or pathway that their identifiers have in BiGG, VMH, KEGG or MetaCyc, so a group may be only a fragment of its pathway.

1. Fatty acid biosynthesis (n-C14:1) (FASC141ACP)
   Dodecanoyl-ACP (n-C12:0ACP) + 2 H+ + Malonyl-[acyl-carrier protein] + NADPH → Acyl carrier protein + CO2 + H2O + NADP+ + Cis-tetradec-7-enoyl-[acyl-carrier protein] (n-C14:1)  (cytosol)
   Genes: (k141_115_24 and k141_117_32 and k141_26_165 and k141_27_70 and k141_95_57) or (k141_117_32 and k141_26_165 and k141_27_70 and k141_42_167 and k141_95_57)

2. B-ketoacyl synthetase (octadecanoate) (KAS13), EC 2.3.1.41
   Acetyl-CoA + 23 H+ + 8 Malonyl CoA + 16 NADPH → 8 CO2 + 9 CoA + 7 H2O + 16 NADP+ + Octadecanoate (n-C18:0)  (cytosol)
   Genes: (k141_115_24 and k141_117_32 and k141_51_3 and k141_95_57) or (k141_115_24 and k141_117_32 and k141_27_70 and k141_51_3 and k141_95_57)

3. B-ketoacyl synthetase (n-C18:1) (KAS17)
   Acetyl-CoA + 22 H+ + 8 Malonyl CoA + 15 NADPH → 8 CO2 + 9 CoA + 7 H2O + 15 NADP+ + Octadecenoate (n-C18:1)  (cytosol)
   Genes: (k141_115_24 and k141_117_32 and k141_51_3 and k141_95_57) or (k141_115_24 and k141_117_32 and k141_27_70 and k141_51_3 and k141_95_57)

4. B-ketoacyl synthetase (n-C16:1) (KAS7)
   Acetyl-CoA + 19 H+ + 7 Malonyl CoA + 13 NADPH → 7 CO2 + 8 CoA + 6 H2O + Hexadecenoate (n-C16:1) + 13 NADP+  (cytosol)
   Genes: (k141_115_24 and k141_117_32 and k141_51_3 and k141_95_57) or (k141_115_24 and k141_117_32 and k141_27_70 and k141_51_3 and k141_95_57)